isopropanol biosynthesis (engineered) in Megasphaera sp. MJR8396C
Subsystem of 2775506928_genes (wtscott31/megasphaera-mjr8396c-gem), a genome-scale metabolic model of Megasphaera sp. MJR8396C. It holds 21 reactions and 2 genes.

- CoA + 3-Oxoadipyl-CoA -> Acetyl-CoA + Succinyl-CoA in the cytosol. Succinyl-CoA:acetyl-CoA C-acyltransferase (EC 2.3.1.16, 2.3.1.9), encoded by 2776382512 or 2776382513.
- 2 Acetyl-CoA <-> CoA + Acetoacetyl-CoA in the cytosol. Acetyl-CoA:acetyl-CoA C-acetyltransferase (EC 2.3.1.16, 2.3.1.9), encoded by 2776382512 or 2776382513.
- Acetyl-CoA + Propionyl-CoA <-> CoA + 2-Methylacetoacetyl-CoA in the cytosol. acetyl-CoA:propanoyl-CoA 2-C-acetyltransferase (EC 2.3.1.16, 2.3.1.9), encoded by 2776382512 or 2776382513.
- Acetyl-CoA + Butyryl-CoA <-> CoA + 3-Oxohexanoyl-CoA in the cytosol. butanoyl-CoA:acetyl-CoA C-butanoyltransferase (EC 2.3.1.16, 2.3.1.9), encoded by 2776382512 or 2776382513.
- Acetyl-CoA + Octanoyl-CoA <-> CoA + 3-Oxodecanoyl-CoA in the cytosol. Octanoyl-CoA:acetyl-CoA C-acyltransferase (EC 2.3.1.16, 2.3.1.9), encoded by 2776382512 or 2776382513.
- Acetyl-CoA + Myristoyl-CoA <-> CoA + 3-Oxopalmitoyl-CoA in the cytosol. myristoyl-CoA:acetylCoA C-myristoyltransferase (EC 2.3.1.16, 2.3.1.9), encoded by 2776382512 or 2776382513.
- Acetyl-CoA + Decanoyl-CoA <-> CoA + 3-Oxododecanoyl-CoA in the cytosol. Decanoyl-CoA:acetyl-CoA C-acyltransferase (EC 2.3.1.16, 2.3.1.9), encoded by 2776382512 or 2776382513.
- Acetyl-CoA + Hexanoyl-CoA <-> CoA + 3-Oxooctanoyl-CoA in the cytosol. Hexanoyl-CoA:acetyl-CoA C-acyltransferase (EC 2.3.1.16, 2.3.1.9), encoded by 2776382512 or 2776382513.
- CoA + Benzoyl acetyl-CoA <-> H+ + Acetyl-CoA + Benzoyl-CoA in the cytosol. rxn03796 (EC 2.3.1.16, 2.3.1.9), encoded by 2776382512 or 2776382513.
- Acetyl-CoA + Acyl-CoA <-> CoA + 3-Oxoacyl-CoA in the cytosol. Acyl-CoA:acetyl-CoA C-acyltransferase (EC 2.3.1.16, 2.3.1.9), encoded by 2776382512 or 2776382513.
- H+ + CO2 + Acetyl-CoA + 2 Reducedferredoxin <-> Pyruvate + CoA + 2 Oxidizedferredoxin in the cytosol. pyruvate ferredoxin oxidoreductase (EC 1.2.7.1), no gene assigned.
- Acetyl-CoA + Lauroyl-CoA <-> CoA + 3-Oxotetradecanoyl-CoA in the cytosol. Lauroyl-CoA:acetyl-CoA C-acyltransferase (EC 2.3.1.16, 2.3.1.9), encoded by 2776382512 or 2776382513.
- Acetyl-CoA + OPC6-CoA <-> CoA + 3-Oxo-OPC8-CoA in the cytosol. rxn07681 (EC 2.3.1.16, 2.3.1.9), encoded by 2776382512 or 2776382513.
- Acetyl-CoA + OPC4-CoA <-> CoA + 3-Oxo-OPC6-CoA in the cytosol. rxn07685 (EC 2.3.1.16, 2.3.1.9), encoded by 2776382512 or 2776382513.
- Acetyl-CoA + (+)-7-Isojasmonic acid CoA <-> CoA + 3-Oxo-OPC4-CoA in the cytosol. rxn07689 (EC 2.3.1.16, 2.3.1.9), encoded by 2776382512 or 2776382513.
- Acetyl-CoA + (4Z,7Z,10Z,13Z,16Z,19Z)-Docosahexaenoyl-CoA <-> CoA + (6Z,9Z,12Z,15Z,18Z,21Z)-3-Oxotetracosahexa-6,9,12,15,18,21-enoyl-CoA in the cytosol. rxn07727 (EC 2.3.1.16, 2.3.1.9), encoded by 2776382512 or 2776382513.
- Acetyl-CoA + (4Z,7Z,10Z,13Z,16Z)-Docosapentaenoyl-CoA <-> CoA + (6Z,9Z,12Z,15Z,18Z)-3-Oxotetracosapenta-6,9,12,15,18-enoyl-CoA in the cytosol. rxn07743 (EC 2.3.1.16, 2.3.1.9), encoded by 2776382512 or 2776382513.
- CoA + 7-Methyl-3-oxo-6-octenoyl-CoA <-> Acetyl-CoA + 5-Methylhex-4-enoyl-CoA in the cytosol. 7-methyl-3-oxo-6-octenoyl-CoA:acetyl-CoA C-acyltransferase (EC 2.3.1.16, 2.3.1.9), encoded by 2776382512 or 2776382513.
- CoA + 5-Methyl-3-oxo-4-hexenoyl-CoA <-> H+ + Acetyl-CoA + Dimethylacryloyl-CoA in the cytosol. 3-methylcrotonyl-CoA:acetyl-CoA C-acyltransferase (EC 2.3.1.16, 2.3.1.9), encoded by 2776382512 or 2776382513.
- CoA + 3alpha,7alpha-Dihydroxy-5beta-24-oxocholestanoyl-CoA -> Propionyl-CoA + Chenodeoxyglycocholoyl-CoA in the cytosol. acetyl-CoA C-acyltransferase, putative / 3-ketoacyl-CoA thiolase, putative (EC 2.3.1.16, 2.3.1.9), encoded by 2776382512 or 2776382513.
- CoA + 3-Oxostearoyl-CoA -> H+ + Acetyl-CoA + Palmitoyl-CoA in the cytosol. 3-ketoacyl-CoA thiolase (EC 2.3.1.16, 2.3.1.9), encoded by 2776382512 or 2776382513.